AGORA2 Acinetobacter baumannii AB 2007 16 25 01 7: Nucleotide interconversion
Organism: Acinetobacter baumannii AB 2007 16 25 01 7
56 reactions and 31 genes.

- AMP + ATP <-> 2 ADP in the cytosol. Adenylate Kinase (EC 2.7.4.3), encoded by 1221253.3.399_17.peg.
- AMP + triphosphate(5-) <-> ADP + Diphosphate in the cytosol. adenylate kinase (Inorganic triphosphate) (EC 2.7.4.3), encoded by B749_RS0102070.
- AMP + GTP <-> ADP + GDP in the cytosol. Adentylate Kinase (GTP) (EC 2.7.4.10, 2.7.4.4), encoded by 1221253.3.399_17.peg.
- ATP -> 3,5-cyclic AMP(1-) + Diphosphate in the cytosol. Adenylate Cyclase (EC 4.6.1.1), encoded by (B749_RS0114885 or B749_RS0103725) or (B749_RS0114885 or B749_RS0103725).
- ADPribose + H2O -> AMP + 2 H+ + alpha-D-Ribose 5-phosphate in the cytosol. ADPribose Diphosphatase (EC 3.6.1.13), encoded by B749_RS0100155 or B749_RS19755.
- L-aspartate + GTP + IMP -> N6-(1,2-Dicarboxyethyl)-AMP + GDP + 2 H+ + phosphate in the cytosol. Adenylosuccinate Synthase (EC 6.3.4.4), encoded by 1221253.3.2754.peg.
- P(1),P(4)-bis(5-adenosyl) tetraphosphate(4-) + H2O -> 2 ADP + 2 H+ in the cytosol. Ap4A hydrolase (EC 3.6.1.41), encoded by B749_RS0112180.
- H2O + adenosine 3,5-bismonophosphate(4-) -> AMP + phosphate in the cytosol. 3, 5-Bisphosphate Nucleotidase (EC 3.1.3.7, 3.1.3.97), encoded by B749_RS0114835.
- ATP + CMP <-> ADP + CDP in the cytosol. Cytidylate Kinase (CMP) (EC 2.7.4.14, 2.7.4.25), encoded by B749_RS0113410.
- AMP + CTP <-> ADP + CDP in the cytosol. adenylate kinase (CTP), encoded by 1221253.3.399_17.peg.
- ATP + CDP <-> ADP + CTP in the cytosol. Nucleoside-Diphosphate Kinase (ATP:CDP) (EC 2.7.4.6), encoded by B749_RS0105695.
- CTP + H2O + H+ -> Ammonium + UTP in the cytosol. dCTP deaminase (EC 3.5.4.13), encoded by B749_RS0107195.
- ATP + Ammonium + UTP -> ADP + CTP + 2 H+ + phosphate in the cytosol. CTP Synthase (NH3) (EC 6.3.4.2), encoded by B749_RS0118875.
- ATP + UDP <-> ADP + UTP in the cytosol. Nucleoside-Diphosphate Kinase (ATP:UDP) (EC 2.7.4.6), encoded by 1221253.3.1107_16.peg.
- AMP + UTP <-> ADP + UDP in the cytosol. Uridine triphosphate:AMP phosphotransferase (EC 2.7.4.10), encoded by 1221253.3.399_17.peg.
- CDP + Reduced thioredoxin -> dCDP + H2O + Oxidized thioredoxin in the cytosol. Ribonucleoside-Diphosphate Reductase (CDP) (EC 1.17.4.1), encoded by B749_RS0107405 or B749_RS0107395.
- AMP + dCTP <-> ADP + dCDP in the cytosol. adenylate kinase (dCTP), encoded by 1221253.3.399_17.peg.
- ATP + dCMP <-> ADP + dCDP in the cytosol. Cytidylate Kinase (dCMP) (EC 2.7.4.13, 2.7.4.14, 2.7.4.25), encoded by B749_RS0113410.
- ATP + dCDP <-> ADP + dCTP in the cytosol. Nucleoside-Diphosphate Kinase (ATP:dCDP) (EC 2.7.4.6), encoded by B749_RS0105695.
- dCTP + H2O + H+ -> dUTP + Ammonium in the cytosol. dCTP deaminase (EC 3.5.4.13), encoded by B749_RS0107195.
- AMP + dUTP <-> ADP + dUDP in the cytosol. adenylate kinase (dUTP), encoded by 1221253.3.399_17.peg.
- ATP + dUDP <-> ADP + dUTP in the cytosol. Nucleoside-Diphosphate Kinase (ATP:dUDP) (EC 2.7.4.6), encoded by B749_RS0105695.
- ATP + dGMP <-> ADP + dGDP in the cytosol. Deoxyguanylate Kinase (dGMP:ATP) (EC 2.7.4.12, 2.7.4.13, 2.7.4.8), encoded by B749_RS0108335.
- AMP + dGTP <-> ADP + dGDP in the cytosol. adenylate kinase (dGTP), encoded by 1221253.3.399_17.peg.
- ATP + dGDP <-> ADP + dGTP in the cytosol. Nucleoside-Diphosphate Kinase (ATP:dGDP) (EC 2.7.4.6), encoded by B749_RS0105695.
- Deoxyuridine + phosphate <-> 2-Deoxy-D-ribose 1-phosphate + uracil in the cytosol. Deoxyuridine Phosphorylase (EC 2.4.2.1, 2.4.2.2, 2.4.2.3, 2.4.2.4), encoded by B749_RS0111600.
- H2O + Hypoxanthine + NAD+ -> H+ + NADH + Xanthine in the cytosol. hypoxanthine dehydrogenase (EC 1.17.1.4), encoded by B749_RS0111950 or B749_RS0111945 or B749_RS0111945.
- phosphate + xanthosine <-> alpha-D-Ribose 1-phosphate + Xanthine in the cytosol. Purine-Nucleoside Phosphorylase (Xanthosine) (EC 2.4.2.-, 2.4.2.1), encoded by B749_RS0111600.
- Adenosine + phosphate <-> Adenine + alpha-D-Ribose 1-phosphate in the cytosol. Purine-Nucleoside Phosphorylase (Adenosine) (EC 2.4.2.1), encoded by B749_RS0111600.
- H2O + IMP + NAD+ -> H+ + NADH + Xanthosine 5-phosphate in the cytosol. IMP Dehydrogenase (EC 1.1.1.205), encoded by 1221253.3.874_19.peg.
- ATP + L-glutamine + H2O + Xanthosine 5-phosphate -> AMP + L-glutamate + GMP + 2 H+ + Diphosphate in the cytosol. GMP Synthase (EC 6.3.5.2), encoded by 1221253.3.2155_17.peg.
- ATP + GMP <-> ADP + GDP in the cytosol. Guanylate Kinase (GMP:ATP) (EC 2.7.4.8), encoded by B749_RS0108335.
- dATP + GMP <-> dADP + GDP in the cytosol. guanylate kinase (GMPdATP) (EC 2.7.4.8), encoded by B749_RS0108335.
- AMP + dATP <-> ADP + dADP in the cytosol. adenylate kinase (dATP), encoded by 1221253.3.399_17.peg.
- ATP + dADP <-> ADP + dATP in the cytosol. Nucleoside-Diphosphate Kinase (ATP:dADP) (EC 2.7.4.6), encoded by B749_RS0105695.
- ATP + dAMP(2-) <-> ADP + dADP in the cytosol. ATP:AMP Phosphotransferase Ec:2.7.4.11, encoded by B749_RS0102070.
- GMP + H2O -> Guanosine + phosphate in the cytosol. 5-Nucleotidase (GMP) (EC 3.1.3.5), encoded by B749_RS0115605.
- H2O + Xanthosine 5-phosphate -> phosphate + xanthosine in the cytosol. 5-Nucleotidase (XMP) (EC 3.1.3.5), encoded by B749_RS0115605.
- ATP + GDP <-> ADP + GTP in the cytosol. Nucleoside-Diphosphate Kinase (ATP:GDP) (EC 2.7.4.6), encoded by B749_RS0105695.
- dAMP(2-) + H2O -> 2-deoxyadenosine + phosphate in the cytosol. 5-Nucleotidase (dAMP) (EC 3.1.3.5, 3.1.3.89), encoded by B749_RS0115605.
- 2-deoxyadenosine + H2O + H+ -> Deoxyinosine + Ammonium in the cytosol. Deoxyadenosine Deaminase (EC 3.5.4.4), encoded by B749_RS0114180 or B749_RS0110250.
- AMP + H2O -> Adenosine + phosphate in the cytosol. 5-Nucleotidase (AMP) (EC 3.1.3.5), encoded by B749_RS0115605.
- dGMP + H2O -> Deoxyguanosine + phosphate in the cytosol. 5-Nucleotidase (dGMP) (EC 3.1.3.5, 3.1.3.89), encoded by B749_RS0115605.
- H2O + Guanosine 3,5-bis(diphosphate) -> GDP + Diphosphate in the cytosol. guanosine-3,5-bis(diphosphate) 3-diphosphatase (EC 3.1.7.2), encoded by B749_RS0105275 or B749_RS0108345.
- ADP + Reduced thioredoxin -> dADP + H2O + Oxidized thioredoxin in the cytosol. Ribonucleoside-Diphosphate Reductase (ADP) (EC 1.17.4.1), encoded by B749_RS0107405 or B749_RS0107395.
- GDP + Reduced thioredoxin -> dGDP + H2O + Oxidized thioredoxin in the cytosol. Ribonucleoside-Diphosphate Reductase (GDP) (EC 1.17.4.1), encoded by B749_RS0107405 or B749_RS0107395.
- Reduced thioredoxin + UDP -> dUDP + H2O + Oxidized thioredoxin in the cytosol. Ribonucleoside-Diphosphate Reductase (UDP) (EC 1.17.4.1), encoded by B749_RS0107405 or B749_RS0107395.
- ATP + H+ + sulfate -> 5-adenylyl sulfate(2-) + Diphosphate in the cytosol. Sulfate Adenylyltransferase (EC 2.7.7.4), encoded by 1221253.3.376_10.peg or 1221253.3.377_9.peg.
- 5-adenylyl sulfate(2-) + ATP -> ADP + H+ + Phosphoadenosine phosphosulfate in the cytosol. Adenylyl-Sulfate Kinase (EC 2.7.1.25), encoded by 1221253.3.377_9.peg.
- dUMP + 5,10-Methylenetetrahydrofolate -> 7,8-Dihydrofolate + dTMP in the cytosol. Thymidylate Synthase (EC 2.1.1.45), encoded by 1221253.3.1147_20.peg.
- ATP + dTMP -> ADP + dTDP in the cytosol. DTMP Kinase (EC 2.7.4.12, 2.7.4.13, 2.7.4.9), encoded by B749_RS0103420.
- AMP + dTTP <-> ADP + dTDP in the cytosol. adenylate kinase (dTTP), encoded by 1221253.3.399_17.peg.
- ATP + dTDP <-> ADP + dTTP in the cytosol. Nucleoside-Diphosphate Kinase (ATP:dTDP) (EC 2.7.4.6), encoded by B749_RS0105695.
- ATP + UMP <-> ADP + UDP in the cytosol. UMP Kinase (EC 2.7.4.14, 2.7.4.22, 2.7.4.4), no gene assigned.
- Cytidine + ITP(3-) -> CMP + H+ + IDP(3-) in the cytosol. ITPcytidine 5-phosphotransferase (EC 2.7.4.14), encoded by B749_RS0113410.
- ATP + IDP(3-) <-> ADP + ITP(3-) in the cytosol. Nucleoside-Diphosphate Kinase (ATP:IDP) (EC 2.7.4.6), encoded by B749_RS0105695.